One subsystem of NT5074 (franciscozorrilla/melanie_screen_GEMs), a genome-scale metabolic model of an organism or community that the file does not name: 8 reactions and 4 genes.
The model file names no subsystems; reactions are grouped by the subsystem or pathway that their identifiers have in BiGG, VMH, KEGG or MetaCyc, so a group may be only a fragment of its pathway.

reaction | equation | compartment | EC | gene rule | PMID
Arginase | L-Arginine + H2O => Urea + L Ornithine | cytosol | 3.5.3.1 | NZ_CP050956_1_2924 | -
Ornithine transaminase | 2-Oxoglutarate + L Ornithine => L-Glutamate + L-Glutamate 5-semialdehyde | cytosol | 2.6.1.13 | - | -
Imidazole glycerol 3 phosphate synthase | L-Glutamine + 5-[(5-phospho-1-deoxyribulos-1-ylamino)methylideneamino]-1-(5-phosphoribosyl)imidazole-4-carboxamide => 5-Amino-1-(5-Phospho-D-ribosyl)imidazole-4-carboxamide + D-erythro-1-(Imidazol-4-yl)glycerol 3-phosphate + L-Glutamate + 2 H+ | cytosol | 2.4.2.-, 4.1.3.-, 4.3.2. | NZ_CP050956_1_390 | -
Imidazolonepropionase | H2O + 4-Imidazolone-5-propanoate => N-Formimidoyl-L-glutamate | cytosol | 3.5.2, 3.5.2.7 | NZ_CP050956_1_2174 | -
L methionine S oxide reductase  trdrd | Reduced thioredoxin + L Methionine S oxide => H2O + L-Methionine + Oxidized thioredoxin | cytosol | 1.8.4.13, 1.8.4.14 | - | -
L methionine R oxide  H2O2 | Hydrogen peroxide + L-Methionine => H2O + L methionine R oxide | cytosol | - | NZ_CP050956_1_422 | -
L methionine R oxide reductase  trdrd | Reduced thioredoxin + L methionine R oxide => H2O + L-Methionine + Oxidized thioredoxin | cytosol | - | NZ_CP050956_1_422 | -
Sulfinoalanine decarboxylase | L-Cysteate => CO2 + Taurine | cytosol | 4.1.1.15, 4.1.1.29 | - | -

Genes: NZ_CP050956_1_2924, NZ_CP050956_1_390, NZ_CP050956_1_2174, NZ_CP050956_1_422

Subsystem: Amino acids and related molecules